999415.3 (emmamglass/ProbioticsAndWomensHealth): Glyoxylate and dicarboxylate metabolism
Organism: Eggerthia catenaformis OT 569 = DSM 20559
5 reactions and 6 genes.
The model file names no subsystems; reactions are grouped by the subsystem or pathway that their identifiers have in BiGG, VMH, KEGG or MetaCyc, so a group may be only a fragment of its pathway.
Identifiers like lde:LDBND_0976 are KEGG genes, often of other species, which seem to stand in for this genome's matching genes.

- 2-Phosphoglycolate + H2O → Glycolate + Phosphate in the cytosol. Phosphoglycolate Phosphatase, Glyoxysomal (EC 3.1.3.18), encoded by lde:LDBND_0976 or ebm:SG0102_24630 or cso:CLS_17480.
- NAD + Glycolate ⇌ Glyoxalate + NADH + H+ in the cytosol. Glycolate dehydrogenase (NAD) (EC 1.1.1.26, 1.1.1.29, 1.1.99.14), encoded by ebm:SG0102_09560.
- 2 H2O2 → 2 H2O + O2 in the cytosol. CAT (EC 1.11.1.21, 1.11.1.6), encoded by rsa:RSal33209_0845.
- H2O + 10-Formyltetrahydrofolate ⇌ Formate + H+ + Tetrahydrofolate in the cytosol. Formyltetrahydrofolate Hydrolase (EC 3.5.1.10), encoded by hab:SG26_10465.
- NAD + Glycine + Tetrahydrofolate ⇌ NADH + CO2 + NH3 + 5-10-Methylenetetrahydrofolate in the cytosol. glycine synthase (EC 1.4.4.2, 1.8.1.4, 2.1.2.10), no gene assigned.

Genes: lde:LDBND_0976, ebm:SG0102_24630, cso:CLS_17480, rsa:RSal33209_0845, ebm:SG0102_09560, hab:SG26_10465